One subsystem of akk_GCF_018847015.1 (Zhangjyfree/fast-mic-manuscript), a genome-scale metabolic model of an organism or community that the file does not name: 8 reactions and 4 genes.

reaction | equation | compartment | EC | gene rule | PMID
L-Aspartate:2-oxoglutarate aminotransferase | 2-Oxoglutarate + L-Aspartate ⇌ Oxaloacetate + L-Glutamate | cytosol | 2.6.1.1, 2.6.1.57, 2.6.1.27 | NZ_CP072018_1_154 or NZ_CP072018_1_2164 or NZ_CP072018_1_2509 | -
L-Phenylalanine:2-oxoglutarate aminotransferase | 2-Oxoglutarate + L-Phenylalanine ⇌ L-Glutamate + Phenylpyruvate | cytosol | 2.6.1.1, 2.6.1.57, 2.6.1.27 | NZ_CP072018_1_154 or NZ_CP072018_1_2164 or NZ_CP072018_1_2509 | -
L-Tyrosine:2-oxoglutarate aminotransferase | 2-Oxoglutarate + L-Tyrosine ⇌ L-Glutamate + p-hydroxyphenylpyruvate | cytosol | 2.6.1.1, 2.6.1.57, 2.6.1.27 | NZ_CP072018_1_154 or NZ_CP072018_1_2164 or NZ_CP072018_1_2509 | -
L-Cysteine:2-oxoglutarate aminotransferase | 2-Oxoglutarate + L-Cysteine ⇌ L-Glutamate + Mercaptopyruvate | cytosol | 2.6.1.1, 2.6.1.57, 2.6.1.27 | NZ_CP072018_1_154 or NZ_CP072018_1_2164 or NZ_CP072018_1_2509 | -
L-Cysteate:2-oxoglutarate aminotransferase | 2-Oxoglutarate + L-Cysteate ⇌ L-Glutamate + 3-Sulfopyruvate | cytosol | 2.6.1.1, 2.6.1.57, 2.6.1.27 | NZ_CP072018_1_154 or NZ_CP072018_1_2164 or NZ_CP072018_1_2509 | -
3-Sulfino-L-alanine:2-oxoglutarate aminotransferase | 2-Oxoglutarate + 3-Sulfinoalanine ⇌ L-Glutamate + 3-Sulfinopyruvate | cytosol | 2.6.1.1, 2.6.1.57, 2.6.1.27 | NZ_CP072018_1_154 or NZ_CP072018_1_2164 or NZ_CP072018_1_2509 | -
L-erythro-4-Hydroxyglutamate:2-oxoglutarate aminotransferase | 2-Oxoglutarate + (2S,4R)-2-amino-4-hydroxypentanedioate ⇌ L-Glutamate + (2R)-2-hydroxy-4-oxopentanedioate | cytosol | 2.6.1.1, 2.6.1.57, 2.6.1.27 | NZ_CP072018_1_154 or NZ_CP072018_1_2164 or NZ_CP072018_1_2509 | -
L-Aspartate ammonia-lyase | L-Aspartate → NH3 + Fumarate | cytosol | 3.5.1.38, 3.5.1.2 | NZ_CP072018_1_1950 | -

Genes: NZ_CP072018_1_154, NZ_CP072018_1_2164, NZ_CP072018_1_2509, NZ_CP072018_1_1950

Subsystem: L-glutamate degradation II